One subsystem of 177416.18 (emmamglass/PATHGENN), a genome-scale metabolic model of Francisella tularensis subsp. tularensis SCHU S4: 3 reactions and 1 gene.
The model file names no subsystems; reactions are grouped by the subsystem or pathway that their identifiers have in BiGG, VMH, KEGG or MetaCyc, so a group may be only a fragment of its pathway.
The model names genes by KEGG entries, such as ftu:FTT_1531. These are probably homologs, not this organism's own genes.

1. rxn07689, EC 2.3.1.16
   (+)-7-Isojasmonic acid CoA + Acetyl-CoA <=> 3-Oxo-OPC4-CoA + CoA  (cytosol)
   Genes: ftu:FTT_1531

2. rxn07681, EC 2.3.1.16
   OPC6-CoA + Acetyl-CoA <=> 3-Oxo-OPC8-CoA + CoA  (cytosol)
   Genes: ftu:FTT_1531

3. rxn07685, EC 2.3.1.16
   OPC4-CoA + Acetyl-CoA <=> 3-Oxo-OPC6-CoA + CoA  (cytosol)
   Genes: ftu:FTT_1531

Subsystem: alpha-Linolenic acid metabolism